Methionine Metabolism in Bacillus subtilis subsp. subtilis str. 168
Subsystem of NeL2_transposed_filled_constrained (YahyaFarooqi/AntiGEM), a genome-scale metabolic model of Bacillus subtilis subsp. subtilis str. 168. It holds 6 reactions and 6 genes.
The model file names no subsystems; reactions are grouped by the subsystem or pathway that their identifiers have in BiGG, VMH, KEGG or MetaCyc, so a group may be only a fragment of its pathway.

1. Cytosine 5 methyltransferase, EC 2.1.1.37
   5-Methylcytosine + S-Adenosyl-L-homocysteine + H+ → S-Adenosyl-L-methionine + Cytosine  (cytosol)
   Genes: mtbP

2. Homoserine O-succinyltransferase, EC 2.3.1.46
   L-Homoserine + Succinyl-CoA → CoA + O-Succinyl-L-homoserine  (cytosol)
   Genes: metAA

3. O succinylhomoserine lyase  H2S, EC 2.5.1.48, 2.5.1.-
   Hydrogen sulfide + O-Succinyl-L-homoserine → L-Homocysteine + Succinate  (cytosol)
   Genes: metI

4. Cystathionine beta synthase, EC 4.2.1.22
   L-Homocysteine + L-Serine → L-Cystathionine + H2O  (cytosol)
   Genes: mccA

5. Cystathionine g lyase, EC 4.4.1.1
   L-Cystathionine + H2O → 2-Oxobutanoate + L-Cysteine + Ammonium  (cytosol)
   Genes: mccB

6. Methionine synthase, EC 2.1.1.13
   5-Methyltetrahydrofolate + L-Homocysteine → H+ + L-Methionine + 5,6,7,8-Tetrahydrofolate  (cytosol)
   Genes: metE

Genes: mccB, mccA, mtbP, metAA, metE, metI